One subsystem of filtered-Reactions.tbl (DriesClose/Validation-PaRMMoSaHN), a genome-scale metabolic model of an organism or community that the file does not name: 5 reactions and 1 gene.

reaction | equation | compartment | EC | gene rule | PMID
GTP 7,8-8,9-dihydrolase | H2O + GTP -> 2 H+ + Formate + 7,8-Dihydroneopterin 3'-triphosphate | cytosol | 3.5.4.16 | EGBHEG_03925 | -
formamidopyrimidine nucleoside triphosphate amidohydrolase | H2O + Formamidopyrimidine nucleoside triphosphate <-> H+ + Formate + 2,5-Diaminopyrimidine nucleoside triphosphate | cytosol | 3.5.4.16 | EGBHEG_03925 | -
2,5-Diaminopyrimidine nucleoside triphosphate mutase | 2,5-Diaminopyrimidine nucleoside triphosphate <-> 2,5-Diamino-6-(5'-triphosphoryl-3',4'-trihydroxy-2'-oxopentyl)- amino-4-oxopyrimidine | cytosol | 3.5.4.16 | EGBHEG_03925 | -
2-Amino-4-hydroxy-6-(erythro-1,2,3-trihydroxypropyl) dihydropteridine triphosphate hydrolase | 2,5-Diamino-6-(5'-triphosphoryl-3',4'-trihydroxy-2'-oxopentyl)- amino-4-oxopyrimidine -> H2O + 7,8-Dihydroneopterin 3'-triphosphate | cytosol | 3.5.4.16 | EGBHEG_03925 | -
GTP 8,9-hydrolase | H2O + GTP -> H+ + Formamidopyrimidine nucleoside triphosphate | cytosol | 3.5.4.16 | EGBHEG_03925 | -

Subsystem: tetrahydromonapterin biosynthesis